Histidine metabolism in an organism or community that the file does not name
Subsystem of SRR9275272.asm1 (Gibbons-Lab/2021_microbiome_course_data), a genome-scale metabolic model of an organism or community that the file does not name. It holds 18 reactions and 18 genes.
The model file names no subsystems; reactions are grouped by the subsystem or pathway that their identifiers have in BiGG, VMH, KEGG or MetaCyc, so a group may be only a fragment of its pathway.

1. N Formyl L glutamate amidohydrolase (NFORGLUAH2)
   N-Formyl-L-glutamate + H2O -> Formate + L-Glutamate + H+  (cytosol)

2. Histidinol-phosphate transaminase (HSTPT), EC 2.6.1.9
   L-Glutamate + 3-(Imidazol-4-yl)-2-oxopropyl phosphate -> 2-Oxoglutarate + L-Histidinol phosphate  (cytosol)
   Genes: k141_12_138 or k141_68_97 or k141_72_118 or (k141_68_97 and k141_75_141) or (k141_72_118 and k141_75_141)

3. Histidinol-phosphatase (HISTP), EC 3.1.3.15
   H2O + L-Histidinol phosphate -> L-Histidinol + Phosphate  (cytosol)
   Genes: k141_12_137 or k141_72_112 or k141_85_159

4. Histidinol dehydrogenase, cytosol (HDH), EC 1.1.1.23
   H2O + L-Histidinol + 2 NAD+ -> 3 H+ + L-Histidine + 2 NADH  (cytosol)
   Genes: k141_12_139

5. Histidase r (HISDr), EC 4.3.1.3
   L-Histidine -> Ammonium + Urocanate  (cytosol)
   Genes: k141_65_68

6. Urocanase (URCN), EC 4.2.1.49
   H2O + Urocanate -> 4-Imidazolone-5-propanoate  (cytosol)
   Genes: k141_65_64

7. Imidazolonepropionase (IZPN), EC 3.5.2.7
   4-Imidazolone-5-propanoate + H2O -> N-Formimidoyl-L-glutamate  (cytosol)
   Genes: k141_65_66

8. Formimidoyltransferase cyclodeaminase (GluForTx), EC 2.1.2.5, 4.3.1.4
   N-Formimidoyl-L-glutamate + 5,6,7,8-Tetrahydrofolate -> 5-Formiminotetrahydrofolate + L-Glutamate  (cytosol)
   Genes: k141_65_65

9. Histidinol dehydrogenase (HISTD), EC 1.1.1.23
   H2O + L-Histidinol + 2 NAD+ -> 3 H+ + L-Histidine + 2 NADH  (cytosol)
   Genes: k141_12_139

10. Histidinol dehydrogenase step (Histidinal forming) (HISTDa)
   L-Histidinol + NAD+ <-> H+ + L-histidinal + NADH  (cytosol)
   Genes: k141_12_139

11. Histidinol dehydrogenase (histidine forming) (HISTDb)
   H2O + L-histidinal + NAD+ -> 2 H+ + L-Histidine + NADH  (cytosol)
   Genes: k141_12_139

12. Phosphoribosylpyrophosphate synthetase (PRPPS), EC 2.7.6.1
   ATP + Alpha-D-Ribose 5-phosphate <-> AMP + H+ + 5-Phospho-alpha-D-ribose 1-diphosphate  (cytosol)
   Genes: k141_15_45

13. ATP phosphoribosyltransferase (ATPPRT), EC 2.4.2.17
   ATP + 5-Phospho-alpha-D-ribose 1-diphosphate -> Diphosphate + 1-(5-Phosphoribosyl)-ATP  (cytosol)
   Genes: k141_12_140

14. Phosphoribosyl-ATP pyrophosphatase (PRATPP), EC 3.6.1.31
   H2O + 1-(5-Phosphoribosyl)-ATP -> H+ + Diphosphate + 1-(5-Phosphoribosyl)-AMP  (cytosol)
   Genes: k141_12_139 or k141_54_221 or k141_75_138

15. Phosphoribosyl-AMP cyclohydrolase (PRAMPC), EC 3.5.4.19
   H2O + 1-(5-Phosphoribosyl)-AMP -> 1-(5-Phosphoribosyl)-5-[(5-phosphoribosylamino)methylideneamino]imidazole-4-carboxamide  (cytosol)
   Genes: k141_12_139 or k141_75_138

16. 1-(5-phosphoribosyl)-5-[(5-phosphoribosylamino)methylideneamino)imidazole-4-carboxamide isomerase (PRMICI), EC 5.3.1.16
   1-(5-Phosphoribosyl)-5-[(5-phosphoribosylamino)methylideneamino]imidazole-4-carboxamide <-> 5-[(5-phospho-1-deoxyribulos-1-ylamino)methylideneamino]-1-(5-phosphoribosyl)imidazole-4-carboxamide  (cytosol)
   Genes: k141_75_139 or k141_75_140

17. Imidazole-glycerol-3-phosphate synthase (IG3PS), EC 2.4.2.-, 4.1.3.-
   L-Glutamine + 5-[(5-phospho-1-deoxyribulos-1-ylamino)methylideneamino]-1-(5-phosphoribosyl)imidazole-4-carboxamide -> 5-Amino-1-(5-Phospho-D-ribosyl)imidazole-4-carboxamide + D-erythro-1-(Imidazol-4-yl)glycerol 3-phosphate + L-Glutamate + H+  (cytosol)
   Genes: k141_75_139 or k141_75_141 or (k141_75_139 and k141_75_141)

18. Imidazoleglycerol-phosphate dehydratase (IGPDH), EC 4.2.1.19
   D-erythro-1-(Imidazol-4-yl)glycerol 3-phosphate -> H2O + 3-(Imidazol-4-yl)-2-oxopropyl phosphate  (cytosol)
   Genes: k141_12_137